AGORA 1.03 Prevotella corporis DSM 18810: Propanoate metabolism
Organism: Prevotella corporis DSM 18810
8 reactions and 8 genes.

1. Acetoacetyl Coenzyme A:Acetate Coa-Transferase, EC 6.2.1.16
   acetoacetate + ATP + Coenzyme A -> Acetoacetyl-CoA + AMP + Diphosphate  (cytosol)
   Genes: unknown gene and (g.207237.CDS.1021 or g.207237.CDS.1848)

2. 2-Methylisocitrate Dehydratase, EC 4.2.1.99
   (Z)-but-2-ene-1,2,3-tricarboxylate + Water <-> (2S,3R)-3-hydroxybutane-1,2,3-tricarboxylate  (cytosol)
   Genes: g.207237.CDS.2008

3. 3-Oxopropanoate:NADP+ oxidoreductase (decarboxylating, CoA-acetylating)
   Coenzyme A + 3-oxopropanoate + Nicotinamide adenine dinucleotide phosphate <-> proton + Malonyl-CoA + Nicotinamide adenine dinucleotide phosphate - reduced  (cytosol)
   Genes: g.207237.CDS.301

4. Malonyl CoA pyruvate carboxytransferase
   Malonyl-CoA + pyruvate <-> Acetyl-CoA + Oxaloacetate  (cytosol)
   Genes: g.207237.CDS.1044

5. S 2 Methyl 3 oxopropanoyl CoA pyruvate carboxyltransferase
   (S)-methylmalonyl-CoA(5-) + pyruvate <-> Oxaloacetate + Propanoyl-CoA  (cytosol)
   Genes: g.207237.CDS.1044

6. Phosphate acetyltransferase, EC 2.3.1.222, 2.3.1.8
   hydrogenphosphate + Propanoyl-CoA -> Coenzyme A + Propanoyl phosphate  (cytosol)
   Genes: g.207237.CDS.1361

7. Propionate kinase, EC 2.7.2.15
   ADP + Propanoyl phosphate <-> ATP + propionate  (cytosol)
   Genes: g.207237.CDS.1028

8. 2-Oxobutanoate formate lyase, EC 2.3.1, 2.3.1.54
   2-Oxobutanoate + Coenzyme A -> Formate + Propanoyl-CoA  (cytosol)
   Genes: g.207237.CDS.123

Genes: g.207237.CDS.1021, g.207237.CDS.1848, g.207237.CDS.1044, g.207237.CDS.2008, g.207237.CDS.301, g.207237.CDS.123, g.207237.CDS.1028, g.207237.CDS.1361